De Novo Triacylglycerol Biosynthesis TG(a-21:0/20:0/i-18:0) (SMP0146297)

Organism: Mus musculus
Category: Metabolite Pathway / Metabolic

Reactions among these elements:
1. Dihydroxyacetone phosphate + NADH => Glycerol 3-phosphate + NAD; catalyst: Glycerol-3-phosphate dehydrogenase [NAD(+)], cytoplasmic (Gpd1)
2. Anteisoheneicosanoyl-CoA + Glycerol 3-phosphate => Coenzyme A + LysoPA(a-21:0/0:0); catalyst: Glycerol-3-phosphate acyltransferase (Gpam)
3. LysoPA(a-21:0/0:0) + Eicosanoyl-CoA => Coenzyme A + PA(a-21:0/20:0); catalyst: 1-Acyl-sn-glycerol-3-phosphate acyltransferase
4. PA(a-21:0/20:0) + Water => DG(a-21:0/20:0/0:0) + Phosphate; catalyst: Phosphatidate phosphatase
5. DG(a-21:0/20:0/0:0) + Isooctadecanoyl-CoA => TG(a-21:0/20:0/i-18:0) + Coenzyme A; catalyst: Diacylglycerol O-acyltransferase

Proteins:
Glycerol-3-phosphate dehydrogenase [NAD(+)], cytoplasmic (Gpd1, P13707)

Metabolites:
Anteisoheneicosanoyl-CoA; Coenzyme A; DG(a-21:0/20:0/0:0); Dihydroxyacetone phosphate; Eicosanoyl-CoA; Glycerol 3-phosphate; Hydrogen Ion; Isooctadecanoyl-CoA; LysoPA(a-21:0/0:0); NAD; NADH; PA(a-21:0/20:0); Phosphate; TG(a-21:0/20:0/i-18:0); Water

Summary:
A triglyceride (TG, triacylglycerol, TAG, or triacylglyceride) is an ester derived from glycerol and three fatty acids. Triglycerides are the main constituents of body fat in humans and other animals, as well as vegetable fat. They are also present in the blood to enable the bidirectional transference of adipose fat and blood glucose from the liver, and are a major component of human skin oils. (Wikipedia) De novo biosynthesis of triglycerides is also known as the phosphatidic acid pathway, and it is mainly associated with the liver and adipose tissue. All membrane-localized enzymes are coloured dark green in the image. First, dihydroxyacetone phosphate (or glycerone phosphate) from glycolysis is used by the cytosolic enzyme glycerol-3-phosphate dehydrogenase [NAD(+)] to synthesize sn-glycerol 3-phosphate. Second, the mitochondrial outer membrane enzyme glycerol-3-phosphate acyltransferase esterifies an acyl-group to the sn-1 position of sn-glycerol 3-phosphate to form 1-acyl-sn-glycerol 3-phosphate (lysophosphatidic acid or LPA). The next three steps are localized to the endoplasmic reticulum membrane. The enzyme 1-acyl-sn-glycerol-3-phosphate acyltransferase converts LPA into phosphatidic acid (1,2-diacyl-sn-glycerol 3-phosphate) by esterifying an acyl-group to the sn-2 position of the glycerol backbone. Next, magnesium-dependent phosphatidate phosphatase catalyzes the conversion of phosphatidic acid into diacylglycerol. Last, the enzyme diacylglycerol O-acyltransferase synthesizes triacylglycerol from diacylglycerol and a fatty acyl-CoA.

References:
PMID 3027100, PMID 3755721, PMID 3015943, PMID 1721057, PMID 16682971, PMID 16141072, PMID 9299423, PMID 14656967, PMID 15367102, PMID 11792863, PMID 11138012, PMID 9789033